One subsystem of Lactobacillus sakei strain MFPB19 (Tjmoutinho/Lactobacillus), a genome-scale metabolic model of Latilactobacillus sakei: 4 reactions and 3 genes.
The model file names no subsystems; reactions are grouped by the subsystem or pathway that their identifiers have in BiGG, VMH, KEGG or MetaCyc, so a group may be only a fragment of its pathway.

1. rxn04779, EC 3.5.4.-
   H2O + H+ + Cyromazine ⇌ NH3 + N-Cyclopropylammeline  (cytosol)
   Genes: 1599__SBML_DOTHSBML_DOT__peg_._1185

2. rxn04780, EC 3.5.4.-
   H2O + H+ + N-Cyclopropylammeline ⇌ NH3 + N-Cyclopropylammelide  (cytosol)
   Genes: 1599__SBML_DOTHSBML_DOT__peg_._1185

3. rxn04781, EC 3.5.4.-
   H2O + H+ + N-Cyclopropylammelide ⇌ Cyanuric acid + Cyclopropylamine  (cytosol)
   Genes: 1599__SBML_DOTHSBML_DOT__peg_._1185

4. biuret amidohydrolase, EC 3.5.1.84
   H2O + Biuret ⇌ NH3 + Allophanate  (cytosol)
   Genes: 1599__SBML_DOTHSBML_DOT__peg_._1202 or 1599__SBML_DOTHSBML_DOT__peg_._1629

Subsystem: Atrazine degradation